A KEGG organism pathway
Organism: Paenibacillus sp. FSL R7-0331 (Prokaryotes > Bacteria > Bacilli > Paenibacillus)
The steps and any description are KEGG's general ones. This genome's genes are matched to them by orthology.

## Reaction sequence 1
1. Pyruvate => (S)-2-Acetolactate. (S)-2-Acetolactate + CO2 <=> 2 Pyruvate (R00226, EC 2.2.1.6). Catalysed by acetolactate synthase I/II/III large subunit: R70331_06425, R70331_15510, R70331_20585, R70331_28785; acetolactate synthase I/III small subunit: R70331_06430.
2. (S)-2-Acetolactate <=> 3-Hydroxy-3-methyl-2-oxobutanoic acid (R05071, EC 1.1.1.86). Catalysed by ketol-acid reductoisomerase: R70331_06435.
3. 3-Hydroxy-3-methyl-2-oxobutanoic acid => (R)-2,3-Dihydroxy-3-methylbutanoate. (R)-2,3-Dihydroxy-3-methylbutanoate + NADP+ <=> 3-Hydroxy-3-methyl-2-oxobutanoic acid + NADPH + H+ (R04440, EC 1.1.1.86). Catalysed by ketol-acid reductoisomerase: R70331_06435.
- Alternative to steps 2-3: (S)-2-Acetolactate => (R)-2,3-Dihydroxy-3-methylbutanoate. (R)-2,3-Dihydroxy-3-methylbutanoate + NADP+ <=> (S)-2-Acetolactate + NADPH + H+ (R04439, EC 1.1.1.86). Catalysed by ketol-acid reductoisomerase: R70331_06435.
4. (R)-2,3-Dihydroxy-3-methylbutanoate => 3-Methyl-2-oxobutanoic acid. (R)-2,3-Dihydroxy-3-methylbutanoate <=> 3-Methyl-2-oxobutanoic acid + H2O (R04441, EC 4.2.1.9). Catalysed by dihydroxy-acid dehydratase: R70331_08945.
5. 3-Methyl-2-oxobutanoic acid <=> L-Valine. L-Valine + 2-Oxoglutarate <=> 3-Methyl-2-oxobutanoic acid + L-Glutamate (R01214, EC 2.6.1.42). Catalysed by branched-chain amino acid aminotransferase: R70331_24555.
6. New starting compound: 2-Oxobutanoate => (S)-2-Aceto-2-hydroxybutanoate. Pyruvate + 2-Oxobutanoate <=> (S)-2-Aceto-2-hydroxybutanoate + CO2 (R08648, EC 2.2.1.6). Catalysed by acetolactate synthase I/II/III large subunit: R70331_06425, R70331_15510, R70331_20585, R70331_28785; acetolactate synthase I/III small subunit: R70331_06430.
7. (S)-2-Aceto-2-hydroxybutanoate <=> (R)-3-Hydroxy-3-methyl-2-oxopentanoate (R05069, EC 1.1.1.86). Catalysed by ketol-acid reductoisomerase: R70331_06435.
8. (R)-3-Hydroxy-3-methyl-2-oxopentanoate => (R)-2,3-Dihydroxy-3-methylpentanoate. (R)-2,3-Dihydroxy-3-methylpentanoate + NADP+ <=> (R)-3-Hydroxy-3-methyl-2-oxopentanoate + NADPH + H+ (R05068, EC 1.1.1.86). Catalysed by ketol-acid reductoisomerase: R70331_06435.
9. (R)-2,3-Dihydroxy-3-methylpentanoate => (S)-3-Methyl-2-oxopentanoic acid. (R)-2,3-Dihydroxy-3-methylpentanoate <=> (S)-3-Methyl-2-oxopentanoic acid + H2O (R05070, EC 4.2.1.9). Catalysed by dihydroxy-acid dehydratase: R70331_08945.
10. (S)-3-Methyl-2-oxopentanoic acid <=> L-Isoleucine. L-Isoleucine + 2-Oxoglutarate <=> (S)-3-Methyl-2-oxopentanoic acid + L-Glutamate (R02199, EC 2.6.1.42). Catalysed by branched-chain amino acid aminotransferase: R70331_24555.

## Reaction sequence 2
1. Oxaloacetate + Acetyl-CoA => Citrate. Citrate + CoA <=> Acetyl-CoA + H2O + Oxaloacetate (R00351, EC 2.3.3.1, 2.3.3.5). Catalysed by citrate synthase: R70331_13620; 2-methylcitrate synthase: R70331_10255.
2. Citrate => Isocitrate. Citrate <=> cis-Aconitate + H2O (R01325, EC 4.2.1.3). Catalysed by aconitate hydratase A / 2-methylisocitrate dehydratase: R70331_02705. Then: Isocitrate <=> cis-Aconitate + H2O (R01900, EC 4.2.1.3). Catalysed by aconitate hydratase A / 2-methylisocitrate dehydratase: R70331_02705. Alternatively: Citrate <=> Isocitrate (R01324, EC 4.2.1.3). Catalysed by aconitate hydratase A / 2-methylisocitrate dehydratase: R70331_02705.
3. Isocitrate => 2-Oxoglutarate. Isocitrate + NADP+ <=> Oxalosuccinate + NADPH + H+ (R01899, EC 1.1.1.42). Catalysed by isocitrate dehydrogenase: R70331_10260. Then: Oxalosuccinate <=> 2-Oxoglutarate + CO2 (R00268, EC 1.1.1.42). Catalysed by isocitrate dehydrogenase: R70331_10260. Alternatively: Isocitrate + NADP+ <=> 2-Oxoglutarate + CO2 + NADPH + H+ (R00267, EC 1.1.1.42). Catalysed by isocitrate dehydrogenase: R70331_10260.

## Reaction sequence 3
1. L-Glutamate => N-Acetyl-L-glutamate. Acetyl-CoA + L-Glutamate <=> CoA + N-Acetyl-L-glutamate (R00259, EC 2.3.1.1). Catalysed by amino-acid N-acetyltransferase: R70331_23935; glutamate N-acetyltransferase / amino-acid N-acetyltransferase: R70331_29075; N-acetylglutamate synthase: R70331_11030; N-acetylglutamate synthase: R70331_01925.
2. N-Acetyl-L-glutamate => N-Acetyl-L-glutamate 5-phosphate. ATP + N-Acetyl-L-glutamate <=> ADP + N-Acetyl-L-glutamate 5-phosphate (R02649, EC 2.7.2.8). Catalysed by acetylglutamate kinase: R70331_29070.
3. N-Acetyl-L-glutamate 5-phosphate => N-Acetyl-L-glutamate 5-semialdehyde. N-Acetyl-L-glutamate 5-semialdehyde + Orthophosphate + NADP+ <=> N-Acetyl-L-glutamate 5-phosphate + NADPH + H+ (R03443, EC 1.2.1.38). Catalysed by N-acetyl-gamma-glutamyl-phosphate reductase: argC (R70331_29080).
4. N-Acetyl-L-glutamate 5-semialdehyde => N-Acetylornithine. N-Acetylornithine + 2-Oxoglutarate <=> N-Acetyl-L-glutamate 5-semialdehyde + L-Glutamate (R02283, EC 2.6.1.11). Catalysed by acetylornithine/N-succinyldiaminopimelate aminotransferase: R70331_29065.
5. N-Acetylornithine => L-Ornithine. N-Acetylornithine + L-Glutamate <=> L-Ornithine + N-Acetyl-L-glutamate (R02282, EC 2.3.1.35). Catalysed by glutamate N-acetyltransferase / amino-acid N-acetyltransferase: R70331_29075.

## Reaction sequence 4
1. 3-Methyl-2-oxobutanoic acid + Acetyl-CoA => alpha-Isopropylmalate. alpha-Isopropylmalate + CoA <=> Acetyl-CoA + 3-Methyl-2-oxobutanoic acid + H2O (R01213, EC 2.3.3.13). Catalysed by 2-isopropylmalate synthase: R70331_04900, R70331_06440, R70331_11300.
2. alpha-Isopropylmalate => (2R,3S)-3-Isopropylmalate. alpha-Isopropylmalate <=> 2-Isopropylmaleate + H2O (R03968, EC 4.2.1.33). Catalysed by 3-isopropylmalate/(R)-2-methylmalate dehydratase large subunit: R70331_20125; 3-isopropylmalate/(R)-2-methylmalate dehydratase small subunit: R70331_20120. Then: (2R,3S)-3-Isopropylmalate <=> 2-Isopropylmaleate + H2O (R04001, EC 4.2.1.33). Catalysed by 3-isopropylmalate/(R)-2-methylmalate dehydratase large subunit: R70331_20125; 3-isopropylmalate/(R)-2-methylmalate dehydratase small subunit: R70331_20120.
3. (2R,3S)-3-Isopropylmalate => 4-Methyl-2-oxopentanoate. (2R,3S)-3-Isopropylmalate + NAD+ <=> (2S)-2-Isopropyl-3-oxosuccinate + NADH + H+ (R04426, EC 1.1.1.85). Catalysed by 3-isopropylmalate dehydrogenase: R70331_06475. Then: 4-Methyl-2-oxopentanoate + CO2 <=> (2S)-2-Isopropyl-3-oxosuccinate (R01652). Non-enzymatic.

## Reaction sequence 5 (genes listed for only part of it)
1. Pyruvate => (R)-2-Methylmalate. Reaction R07399. No gene is listed for this step.
2. (R)-2-Methylmalate => 2-Methylmaleate. (R)-2-Methylmalate <=> 2-Methylmaleate + H2O (R03896, EC 4.2.1.35). Catalysed by 3-isopropylmalate/(R)-2-methylmalate dehydratase large subunit: R70331_20125; 3-isopropylmalate/(R)-2-methylmalate dehydratase small subunit: R70331_20120.
3. 2-Methylmaleate => D-erythro-3-Methylmalate. 2-Methylmaleate + H2O <=> D-erythro-3-Methylmalate (R03898, EC 4.2.1.35). Catalysed by 3-isopropylmalate/(R)-2-methylmalate dehydratase large subunit: R70331_20125; 3-isopropylmalate/(R)-2-methylmalate dehydratase small subunit: R70331_20120.
4. D-erythro-3-Methylmalate => 2-Oxobutanoate. 2-Oxobutanoate + CO2 + NADH + H+ <=> D-erythro-3-Methylmalate + NAD+ (R00994, EC 1.1.1.85). Catalysed by 3-isopropylmalate dehydrogenase: R70331_06475.

## Further reactions
- L-Aspartate => 4-Phospho-L-aspartate. ATP + L-Aspartate <=> ADP + 4-Phospho-L-aspartate (R00480, EC 2.7.2.4). Catalysed by aspartate kinase: R70331_18220, R70331_21440.
- 4-Phospho-L-aspartate => L-Aspartate 4-semialdehyde. L-Aspartate 4-semialdehyde + Orthophosphate + NADP+ <=> 4-Phospho-L-aspartate + NADPH + H+ (R02291, EC 1.2.1.11). Catalysed by aspartate-semialdehyde dehydrogenase: R70331_13460.
- 2-Oxoglutarate => Succinyl-CoA. 2-Oxoglutarate + CoA + NAD+ <=> Succinyl-CoA + CO2 + NADH + H+ (R08549, EC 1.2.1.105). Catalysed by 2-oxoglutarate dehydrogenase E1 component: R70331_01675; dihydrolipoyl dehydrogenase: R70331_17065, R70331_21175; 2-oxoglutarate dehydrogenase E2 component (dihydrolipoamide succinyltransferase): R70331_01670.
- 2-Oxoadipate => Glutaryl-CoA. 2-Oxoadipate + CoA + NAD+ <=> Glutaryl-CoA + CO2 + NADH + H+ (R01933, EC 1.2.1.-). Catalysed by dihydrolipoyl dehydrogenase: R70331_17065, R70331_21175; 2-oxoglutarate dehydrogenase E2 component (dihydrolipoamide succinyltransferase): R70331_01670.
- 2-Oxoadipate <=> L-2-Aminoadipate. L-2-Aminoadipate + 2-Oxoglutarate <=> 2-Oxoadipate + L-Glutamate (R01939, EC 2.6.1.39). Catalysed by 2-aminoadipate transaminase: R70331_09470, R70331_23635.
- Pyruvate => Acetyl-CoA. Pyruvate + CoA + NAD+ <=> Acetyl-CoA + CO2 + NADH + H+ (R00209, EC 1.2.1.104). Catalysed by pyruvate dehydrogenase E1 component subunit alpha: R70331_17080; pyruvate dehydrogenase E1 component subunit beta: R70331_17075; dihydrolipoyl dehydrogenase: R70331_17065, R70331_21175; pyruvate dehydrogenase E2 component (dihydrolipoyllysine-residue acetyltransferase): R70331_17070.
- Pyruvate => Acetyl-CoA. 2 Reduced ferredoxin + Acetyl-CoA + CO2 + 2 H+ <=> 2 Oxidized ferredoxin + Pyruvate + CoA (R01196, EC 1.2.7.1). Catalysed by pyruvate ferredoxin oxidoreductase alpha subunit: R70331_15225, R70331_17550; pyruvate ferredoxin oxidoreductase gamma subunit: R70331_15220.
- 3-Methyl-2-oxobutanoic acid => 2-Methylpropanoyl-CoA. 3-Methyl-2-oxobutanoic acid + CoA + NAD+ <=> 2-Methylpropanoyl-CoA + CO2 + NADH + H+ (R01210, EC 1.2.1.25). Catalysed by 2-oxoisovalerate dehydrogenase E1 component subunit alpha: R70331_21170; 2-oxoisovalerate dehydrogenase E1 component subunit beta: R70331_21165; dihydrolipoyl dehydrogenase: R70331_17065, R70331_21175; 2-oxoisovalerate dehydrogenase E2 component (dihydrolipoyl transacylase): R70331_21160.
- 2-Oxobutanoate => Propanoyl-CoA. 2 Oxidized ferredoxin + 2-Oxobutanoate + CoA <=> 2 Reduced ferredoxin + Propanoyl-CoA + CO2 + 2 H+ (R01199, EC 1.2.7.1). Catalysed by pyruvate ferredoxin oxidoreductase alpha subunit: R70331_15225, R70331_17550; pyruvate ferredoxin oxidoreductase gamma subunit: R70331_15220.
- 2-Oxobutanoate <=> (S)-2-Aminobutanoate. (S)-2-Aminobutanoate + 2-Oxoglutarate <=> 2-Oxobutanoate + L-Glutamate (R10991, EC 2.6.1.42). Catalysed by branched-chain amino acid aminotransferase: R70331_24555.
- 2-Oxobutanoate <=> (S)-2-Aminobutanoate. L-Alanine + 2-Oxobutanoate <=> Pyruvate + (S)-2-Aminobutanoate (R10992, EC 2.6.1.44). Catalysed by alanine-glyoxylate transaminase / (R)-3-amino-2-methylpropionate-pyruvate transaminase: R70331_02200.
- (S)-3-Methyl-2-oxopentanoic acid => (S)-2-Methylbutanoyl-CoA. (S)-3-Methyl-2-oxopentanoic acid + CoA + NAD+ <=> (S)-2-Methylbutanoyl-CoA + CO2 + NADH + H+ (R03171, EC 1.2.1.25). Catalysed by 2-oxoisovalerate dehydrogenase E1 component subunit alpha: R70331_21170; 2-oxoisovalerate dehydrogenase E1 component subunit beta: R70331_21165; dihydrolipoyl dehydrogenase: R70331_17065, R70331_21175; 2-oxoisovalerate dehydrogenase E2 component (dihydrolipoyl transacylase): R70331_21160.
- alpha-Isopropylmalate => (2R,3S)-3-Isopropylmalate. (2R,3S)-3-Isopropylmalate <=> alpha-Isopropylmalate (R10170, EC 4.2.1.33). Catalysed by 3-isopropylmalate/(R)-2-methylmalate dehydratase large subunit: R70331_20125; 3-isopropylmalate/(R)-2-methylmalate dehydratase small subunit: R70331_20120.
- (2R,3S)-3-Isopropylmalate => 4-Methyl-2-oxopentanoate. (2R,3S)-3-Isopropylmalate + NAD+ <=> 4-Methyl-2-oxopentanoate + CO2 + NADH + H+ (R10052, EC 1.1.1.85). Catalysed by 3-isopropylmalate dehydrogenase: R70331_06475.
- 4-Methyl-2-oxopentanoate <=> L-Leucine. L-Leucine + 2-Oxoglutarate <=> 4-Methyl-2-oxopentanoate + L-Glutamate (R01090, EC 2.6.1.42). Catalysed by branched-chain amino acid aminotransferase: R70331_24555.
- 4-Methyl-2-oxopentanoate => 3-Methylbutanoyl-CoA. 4-Methyl-2-oxopentanoate + CoA + NAD+ <=> 3-Methylbutanoyl-CoA + CO2 + NADH + H+ (R01651, EC 1.2.1.25). Catalysed by 2-oxoisovalerate dehydrogenase E1 component subunit alpha: R70331_21170; 2-oxoisovalerate dehydrogenase E1 component subunit beta: R70331_21165; dihydrolipoyl dehydrogenase: R70331_17065, R70331_21175; 2-oxoisovalerate dehydrogenase E2 component (dihydrolipoyl transacylase): R70331_21160.
- L-Alanine <=> Pyruvate. L-Alanine + Glyoxylate <=> Pyruvate + Glycine (R00369, EC 2.6.1.44, 2.6.1.-). Catalysed by alanine-glyoxylate transaminase / (R)-3-amino-2-methylpropionate-pyruvate transaminase: R70331_02200; 2-aminoadipate transaminase: R70331_09470, R70331_23635.
- 2-(2'-Methylthio)ethylmalic acid <=> 3-(2'-Methylthio)ethylmalic acid (R08620, EC 4.2.1.170). Catalysed by 3-isopropylmalate/(R)-2-methylmalate dehydratase large subunit: R70331_20125.
- Links 2-Oxo-5-methylthiopentanoic acid and Homomethionine. 2-Oxo-5-methylthiopentanoic acid + L-Amino acid <=> Homomethionine + 2-Oxo acid (R08622, EC 2.6.1.-). Catalysed by branched-chain amino acid aminotransferase: R70331_24555.
- 2-(3'-Methylthio)propylmalic acid <=> 3-(3'-Methylthio)propylmalic acid (R08624, EC 4.2.1.170). Catalysed by 3-isopropylmalate/(R)-2-methylmalate dehydratase large subunit: R70331_20125.
- Links 2-Oxo-6-methylthiohexanoic acid and Dihomomethionine. 2-Oxo-6-methylthiohexanoic acid + L-Amino acid <=> Dihomomethionine + 2-Oxo acid (R08626, EC 2.6.1.-). Catalysed by branched-chain amino acid aminotransferase: R70331_24555.
- 2-(4'-Methylthio)butylmalic acid <=> 3-(4'-Methylthio)butylmalic acid (R08628, EC 4.2.1.170). Catalysed by 3-isopropylmalate/(R)-2-methylmalate dehydratase large subunit: R70331_20125.
- 2-(5'-Methylthio)pentylmalic acid <=> 3-(5'-Methylthio)pentylmalic acid (R08634, EC 4.2.1.170). Catalysed by 3-isopropylmalate/(R)-2-methylmalate dehydratase large subunit: R70331_20125.
- 2-(6'-Methylthio)hexylmalic acid <=> 3-(6'-Methylthio)hexylmalic acid (R08641, EC 4.2.1.170). Catalysed by 3-isopropylmalate/(R)-2-methylmalate dehydratase large subunit: R70331_20125.
- 2-(7'-Methylthio)heptylmalic acid <=> 3-(7'-Methylthio)heptylmalic acid (R08645, EC 4.2.1.170). Catalysed by 3-isopropylmalate/(R)-2-methylmalate dehydratase large subunit: R70331_20125.

This pathway is 2-Oxocarboxylic acid metabolism - Paenibacillus sp. FSL R7-0331.
KEGG pathway paee01210
Class: Pathway map

2-Oxocarboxylic acids, also called 2-oxo acids and alpha-keto acids, are the most elementary set of metabolites that includes pyruvate (2-oxopropanoate), 2-oxobutanoate, oxaloacetate (2-oxosuccinate) and 2-oxoglutarate. This diagram illustrates the architecture of chain extension and modification reaction modules for 2-oxocarboxylic acids. The chain extension module RM001 is a tricarboxylic pathway where acetyl-CoA derived carbon is used to extend the chain length by one. The chain modification modules RM002 (including RM032) and RM033, together with a reductive amination step (RC00006 or RC00036), generate basic and branched-chain amino acids, respectively. The modification module RM030 is used in the biosynthesis of glucosinolates, a class of plant secondary metabolites, for conversion to oxime followed by addition of thio-glucose moiety. Furthermore, the chain extension from 2-oxoadipate to 2-oxosuberate is followed by coenzyme B biosynthesis in methonogenic archaea.

## Modules complete in this genome
- Valine/isoleucine biosynthesis, pyruvate => valine / 2-oxobutanoate => isoleucine (M00019)
- Ornithine biosynthesis, glutamate => ornithine (M00028)
- Citrate cycle, first carbon oxidation, oxaloacetate => 2-oxoglutarate (M00010)
- Citrate cycle, second carbon oxidation, 2-oxoglutarate => oxaloacetate (M00011)
- Leucine biosynthesis, 2-oxoisovalerate => 2-oxoisocaproate (M00432)
- Pyruvate oxidation, pyruvate => acetyl-CoA (M00307)
